Taurine and hypotaurine metabolism in Escherichia coli KTE74
Subsystem of AGORA2 Escherichia coli KTE74, a genome-scale metabolic model of Escherichia coli KTE74, version 2.01. It holds 3 reactions and 7 genes.

1. 3-Sulfoalanine Carboxy-Lyase (LCYSTCBOXL), EC 4.1.1.15, 4.1.1.29
   L-cysteate(1-) + proton => Carbon dioxide + Taurine  (cytosol)
   Genes: WP_000978648.1 or WP_001295380.1

2. L-arginine:taurine amidinotransferase (TAUAT)
   L-arginine + Taurine <=> Ornithine + Taurocyamine  (cytosol)
   Genes: A1UK_RS02320 or A1UK_RS22895 or A1UK_RS10300 or A1UK_RS18780

3. Hypotaurine:NAD+ Oxidoreductase (r0381)
   Water + Hypotaurine + Nicotinamide adenine dinucleotide <=> proton + Nicotinamide adenine dinucleotide - reduced + Taurine  (cytosol)
   Genes: WP_000160795.1

Genes: WP_000978648.1, WP_001295380.1, A1UK_RS02320, A1UK_RS22895, A1UK_RS10300, A1UK_RS18780, WP_000160795.1